One subsystem of EMBL GEMs Buchnera aphidicola BCc, a genome-scale metabolic model of Buchnera aphidicola BCc: 3 reactions.
The model file names no subsystems; reactions are grouped by the subsystem or pathway that their identifiers have in BiGG, VMH, KEGG or MetaCyc, so a group may be only a fragment of its pathway.

- ATP + 9 CoA + 7 FAD + 8 H2O + 8 NAD+ + Octadecenoate (n-C18:1) -> 9 Acetyl-CoA + AMP + 7 FADH2 + 8 H+ + 8 NADH + Diphosphate in the cytosol. FAO10, no gene assigned.
- ATP + 8 CoA + 7 FAD + 7 H2O + Hexadecanoate (n-C16:0) + 7 NAD+ -> 8 Acetyl-CoA + AMP + 7 FADH2 + 7 H+ + 7 NADH + Diphosphate in the cytosol. Fatty acid oxidation (n-C16:0), no gene assigned.
- ATP + 9 CoA + 8 FAD + 8 H2O + 8 NAD+ + Octadecanoate (n-C18:0) -> 9 Acetyl-CoA + AMP + 8 FADH2 + 8 H+ + 8 NADH + Diphosphate in the cytosol. Fatty acid oxidation (octadecanoate), no gene assigned.

Subsystem: Fatty Acid Metabolism